AGORA2 Bacillus cereus B5 2: Aminosugar metabolism
Organism: Bacillus cereus B5 2
12 reactions and 25 genes.

reaction | equation | compartment | EC | gene rule | PMID
ACGAMPM: Phosphoacetylglucosamine Mutase | N-acetyl-D-glucosamine 6-phosphate(2-) <=> N-Acetyl-D-glucosamine 1-phosphate | cytosol | 5.4.2.3 | KQ3_RS19260 or WP_016086424.1 | -
UAGDP: UDP-N-Acetylglucosamine Diphosphorylase | N-Acetyl-D-glucosamine 1-phosphate + H+ + UTP => Diphosphate + UDP-N-acetyl-alpha-D-glucosamine(2-) | cytosol | 2.7.7.23 | 1085389.3.38_5_4.peg | -
UAG2E: UDP-N-acetylglucosamine 2-epimerase | UDP-N-acetyl-alpha-D-glucosamine(2-) <=> UDP-N-acetyl-D-mannosamine | cytosol | 5.1.3.14 | WP_016085565.1 or KQ3_RS24775 | -
UACMAMAT: beta-1,4-N-acetylmannosaminyltransferase | UDP-N-acetyl-D-mannosamine + Undecaprenyl diphospho N-acetyl-glucosamine <=> N-Acetyl-beta-D-mannosaminyl-1,4-N-acetyl-D- glucosaminyldiphosphoundecaprenol + H+ + UDP | cytosol | 2.4.1.187 | KQ3_RS25855 or KQ3_RS12730 | -
UAG2EMA: UDP-N-acetyl-D-glucosamine 2-epimerase (Hydrolysis) | H2O + UDP-N-acetyl-alpha-D-glucosamine(2-) <=> N-acetyl-D-mannosamine + H+ + UDP | cytosol | 3.2.1.183, 5.1.3.14, 5.1.3.7 | KQ3_RS24775 or WP_016085565.1 | -
UAG4E: UDP-N-Acetylglucosamine 4-Epimerase | UDP-N-acetyl-alpha-D-glucosamine(2-) <=> UDP-N-acetyl-D-galactosamine(2-) | cytosol | 5.1.3.7 | KQ3_RS25080 or WP_000723125.1 or KQ3_RS26000 or KQ3_RS15540 or WP_033659642.1 or WP_016089429.1 | -
UAGCVT_r: UDP-N-acetylglucosamine 1-carboxyvinyltransferase (EC 2.5.1.7) | Phosphoenolpyruvate + UDP-N-acetyl-alpha-D-glucosamine(2-) <=> phosphate + UDP-N-acetyl-3-O-(1-carboxyvinyl)-D-glucosamine | cytosol | 2.5.1.7 | KQ3_RS25195 or WP_016085493.1 or KQ3_RS25425 or WP_000413265.1 | -
AGDC: N-Acetylglucosamine-6-Phosphate Deacetylase | N-acetyl-D-glucosamine 6-phosphate(2-) + H2O => Acetate + D-Glucosamine 6-phosphate | cytosol | 3.5.1.25 | WP_016086448.1 or KQ3_RS19095 | -
G6PDA: Glucosamine-6-Phosphate Deaminase | D-Glucosamine 6-phosphate + H2O => D-Fructose 6-phosphate + Ammonium | cytosol | 3.5.99.6 | KQ3_RS19090 or WP_001024205.1 | -
GF6PTA: Glutamine-Fructose-6-Phosphate Transaminase | D-Fructose 6-phosphate + L-glutamine => D-Glucosamine 6-phosphate + L-glutamate | cytosol | 2.6.1.16 | 1085389.3.147.peg | -
CDPGHL: CDPglucose 4,6-hydro-lyase | CDPglucose => CDP-4-dehydro-6-deoxy-D-glucose + H2O | cytosol | 4.2.1.45 | KQ3_RS15530 or (WP_016086785.1 or KQ3_RS16800) | -
G4E: UDPglucosamine 4-epimerase | UDP-glucosamine <=> UDP-galactosamine | cytosol | - | KQ3_RS15540 or WP_033659642.1 or WP_016089429.1 or KQ3_RS26000 or WP_000723125.1 or KQ3_RS25080 | -